AGORA2 Escherichia coli DEC10F: Aminobenzoate degradation
Organism: Escherichia coli DEC10F
6 reactions and 8 genes.

- 4-hydroxybenzoate + H+ <-> CO2 + Phenol in the cytosol. 4 hydroxybenzoate carboxy lyase phenol forming, encoded by BD14_RS26430.
- 4-nitrophenyl phosphate(2-) + H2O -> H+ + phosphate + 4-Hydroxynitrobenzene, p-Nitrophenol in the cytosol. 4-Nitrophenyl phosphate phosphohydrolase (EC 3.1.3.1, 3.1.3.2, 3.1.3.41), encoded by (WP_001342331.1 or WP_001180891.1 or BD14_RS23190) or WP_000985541.1.
- anthranilate + ATP <-> N-Adenylylanthranilate + Diphosphate in the cytosol. ATP:anthranilate N-adenylyltransferase, encoded by BD14_RS24570.
- 4-Aminobenzoate + 2 H+ + NADPH + O2 -> 4-Aminophenol + CO2 + H2O + NADP+ in the cytosol. 4-aminobenzoate,NADPH:oxygen oxidoreductase (1-hydroxylating, decarboxylating), encoded by BD14_RS25675.
- 4-Aminobenzoate + 2 H+ + NADH + O2 -> 4-Aminophenol + CO2 + H2O + NAD+ in the cytosol. 4-aminobenzoate,NADH:oxygen oxidoreductase (1-hydroxylating, decarboxylating), encoded by BD14_RS25675.
- Benzamide + H2O -> benzoate + Ammonium in the cytosol. Acylamide aminohydrolase (EC 3.5.1.4), encoded by BD14_RS24180.

Genes: BD14_RS26430, WP_001342331.1, WP_001180891.1, BD14_RS23190, WP_000985541.1, BD14_RS24570, BD14_RS25675, BD14_RS24180